One subsystem of Clostridium difficile 630 (csbl/Jenior_CdifficileGENRE_2021), a genome-scale metabolic model of Clostridioides difficile 630: 3 reactions and 4 genes.
The model file names no subsystems; reactions are grouped by the subsystem or pathway that their identifiers have in BiGG, VMH, KEGG or MetaCyc, so a group may be only a fragment of its pathway.

1. acetyl-CoA: 4-hydroxybutanoate CoA transferase, EC 2.8.3.-
   Acetyl-CoA + 4-Hydroxybutanoate <-> Acetate + 4-Hydroxybutyryl-CoA  (cytosol)
   Genes: 272563.8.peg.2456

2. Phosphate butyrltransferase, EC 2.3.1.19
   Phosphate + Butyryl-CoA <-> CoA + Butanoylphosphate  (cytosol)
   Genes: 272563.120.peg.124

3. ATP:butanoate 1-phosphotransferase, EC 2.7.2.7
   ADP + Butanoylphosphate -> ATP + Butyrate  (cytosol)
   Genes: 272563.8.peg.129 or 272563.8.peg.2496

Genes: 272563.8.peg.2456, 272563.8.peg.129, 272563.8.peg.2496, 272563.120.peg.124

Subsystem: Butanoate metabolism